AGORA2 Staphylococcus hominis SK119: Thiamine metabolism
Organism: Staphylococcus hominis SK119
17 reactions and 28 genes.

1. 4-amino-5-hydroxymethyl-2-methylpyrimidine synthetase
   5-amino-1-(5-phospho-D-ribosyl)imidazole + H2O -> 4-Amino-5-hydroxymethyl-2-methylpyrimidine + glycolaldehyde + 0.5 O2 + phosphate  (cytosol)
   Genes: STAHO0001_RS07300
   MetaNetX MNXR80464

2. hydroxymethylpyrimidine kinase (ATP), EC 2.7.1.49
   4-Amino-5-hydroxymethyl-2-methylpyrimidine + ATP -> 4-Amino-2-methyl-5-phosphomethylpyrimidine + ADP + H+  (cytosol)
   Genes: STAHO0001_RS03835
   MetaNetX MNXR2985

3. phosphomethylpyrimidine kinase, EC 2.7.4.7
   4-Amino-2-methyl-5-phosphomethylpyrimidine + ATP -> 2-Methyl-4-amino-5-hydroxymethylpyrimidine diphosphate + ADP  (cytosol)
   Genes: 629742.3.765_18.peg
   MetaNetX MNXR69768

4. thiamine-phosphate diphosphorylase, EC 2.5.1.3
   2-Methyl-4-amino-5-hydroxymethylpyrimidine diphosphate + 4-Methyl-5-(2-phosphoethyl)-thiazole + H+ -> Diphosphate + Thiamin monophosphate  (cytosol)
   Genes: STAHO0001_RS01950 or STAHO0001_RS03845
   MetaNetX MNXR55960

5. thiamine-phosphate kinase, EC 2.7.4.16
   ATP + Thiamin monophosphate -> ADP + Thiamine diphosphate  (cytosol)
   Genes: WP_002448889.1 or STAHO0001_RS04830

6. Thiamin Pyrophosphatase, EC 3.6.1.-, 3.6.1.15
   H2O + Thiamine diphosphate -> H+ + phosphate + Thiamin monophosphate  (cytosol)
   Genes: EGX58_RS00985
   KEGG R00615; MetaNetX MNXR104756

7. Thiamine-phosphate diphosphorylase
   2-Methyl-4-amino-5-hydroxymethylpyrimidine diphosphate + 4-Methyl-5-[2-(phosphonooxy)ethyl]-1,3-thiazole-2-carboxylate + 2 H+ <-> CO2 + Diphosphate + Thiamin monophosphate  (cytosol)
   Genes: 629742.3.393_5.peg or 629742.3.767_5.peg

8. 4-amino-2-methyl-5-phosphomethylpyrimidine synthetase
   5-amino-1-(5-phospho-D-ribosyl)imidazole + H2O + NAD+ -> 4-Amino-2-methyl-5-phosphomethylpyrimidine + 2 Formate + 3 H+ + NADH  (cytosol)
   MetaNetX MNXR68362

9. 4-amino-2-methyl-5-phosphomethylpyrimidine synthetase
   5-amino-1-(5-phospho-D-ribosyl)imidazole + S-Adenosyl-L-methionine -> 4-Amino-2-methyl-5-phosphomethylpyrimidine + carbon monoxide + 5-Deoxyadenosine + Formate + 2 H+ + L-methionine  (cytosol)
   Genes: 629742.3.1479_16.peg

10. Glycine oxidase, EC 1.4.3.19
   Glycine + O2 -> Hydrogen peroxide + Iminoglycine  (cytosol)
   Genes: 629742.3.392.peg
   MetaNetX MNXR94114

11. Thiazole synthase
   1-deoxy-D-xylulose 5-phosphate + Iminoglycine + Thiocarboxy-[ThiS protein] <-> 2-[(2R,5Z)-2-Carboxy-4-methylthiazol-5(2H)-ylidene]ethyl phosphate + 2 H2O + H+ + [ThiS protein]  (cytosol)
   Genes: 629742.3.390.peg

12. Glycine oxidase, EC 1.4.3.19, 1.4.3.3
   Glycine + H2O + O2 -> glyoxylate + Hydrogen peroxide + Ammonium  (cytosol)
   Genes: STAHO0001_RS01945 or WP_002448331.1

13. tRNA uracil 4-sulfurtransferase
   Adenylyl-[ThiS protein] + S-sulfanylcysteine-[IscS protein] + NADPH <-> AMP + HS-[IscS protein] + NADP+ + Thiocarboxy-[ThiS protein]  (cytosol)
   Genes: 629742.3.352_21.peg

14. thiazole phosphate synthesis
   ATP + L-cysteine + 1-deoxy-D-xylulose 5-phosphate + L-tyrosine -> 4-Hydroxy-benzyl alcohol + 4-Methyl-5-(2-phosphoethyl)-thiazole + L-alanine + AMP + CO2 + H2O + H+ + Diphosphate  (cytosol)
   Genes: STAHO0001_RS01930 and (WP_002448993.1 or STAHO0001_RS05065 or WP_002448245.1) and STAHO0001_RS01940 and STAHO0001_RS01935 and unknown genes
   MetaNetX MNXR69971

15. Thiamin Pyrophosphokinase (Ec 2.7.6.2)
   ATP + Thiamin -> AMP + H+ + Thiamine diphosphate  (cytosol)
   Genes: STAHO0001_RS04465
   KEGG R00619; MetaNetX MNXR104886

16. thiaminase, EC 3.5.99.2
   H2O + Thiamin -> 4-Amino-5-hydroxymethyl-2-methylpyrimidine + 4-Methyl-5-(2-hydroxyethyl)-thiazole + H+  (cytosol)
   Genes: STAHO0001_RS03830 or (STAHO0001_RS07125 or WP_039984143.1)
   MetaNetX MNXR5106

17. hydroxyethylthiazole kinase, EC 2.7.1.50
   4-Methyl-5-(2-hydroxyethyl)-thiazole + ATP -> 4-Methyl-5-(2-phosphoethyl)-thiazole + ADP + H+  (cytosol)
   Genes: STAHO0001_RS03840 or thiM
   MetaNetX MNXR2946

Genes: STAHO0001_RS07300, 629742.3.1479_16.peg, 629742.3.390.peg, 629742.3.392.peg, STAHO0001_RS01945, WP_002448331.1, STAHO0001_RS03840, thiM, STAHO0001_RS03835, 629742.3.765_18.peg, EGX58_RS00985, 629742.3.352_21.peg, STAHO0001_RS01930, WP_002448993.1, STAHO0001_RS05065, WP_002448245.1, STAHO0001_RS01940, STAHO0001_RS01935, STAHO0001_RS04465, STAHO0001_RS03830, STAHO0001_RS07125, WP_039984143.1, WP_002448889.1, STAHO0001_RS04830, STAHO0001_RS01950, STAHO0001_RS03845, 629742.3.393_5.peg, 629742.3.767_5.peg